One subsystem of Path2Models BMID000000142722, a genome-scale metabolic model of Escherichia coli UMNK88: 10 reactions and 11 genes.
The model assigns no subsystems; reactions are grouped by the KEGG pathway of their KEGG reaction, so a group may be only a fragment of its pathway. Arrows are two-way because the pipeline did not curate directions.

1. R07765, EC 1.3.1.93
   H(+) + NADH(2-) + (2E)-Octadecenoyl-[acp] <-> Octadecanoyl-[acyl-carrier protein] + NAD(+)  (intracellular)
   Genes: UMNK88_1621

2. R07764, EC 4.2.1.134
   H2O + (2E)-Octadecenoyl-[acp] <-> 3-Hydroxyoctadecanoyl-[acp]  (intracellular)
   Genes: UMNK88_185

3. R07763, EC 1.1.1.100
   H(+) + 3-Oxostearoyl-[acp] + NADPH <-> 3-Hydroxyoctadecanoyl-[acp] + NADP(+)  (intracellular)
   Genes: UMNK88_1363

4. R07759, EC 1.1.1.-, 1.1.1.211, 1.1.1.330
   H(+) + 3-oxooctadecanoyl-CoA(4-) + NADPH <-> 3-hydroxyoctadecanoyl-CoA(4-) + NADP(+)  (intracellular)
   Genes: UMNK88_1363

5. R07762, EC 2.3.1.179, 2.3.1.199, 2.3.1.41
   CO(2) + 3-Oxostearoyl-[acp] + holo-[acyl-carrier protein] <-> carboxyacetyl-[acyl-carrier protein] + palmitoyl-[acyl-carrier protein]  (intracellular)
   Genes: UMNK88_1365 or UMNK88_2876

6. R07951, EC 4.2.1.-
   H2O + (2E,6Z,9Z,12Z,15Z,18Z)-Tetracosahexa-2,6,9,12,15,18-enoyl-CoA <-> (6Z,9Z,12Z,15Z,18Z)-3-Hydroxytetracosapenta-6,9,12,15,18-enoyl-CoA  (intracellular)
   Genes: UMNK88_2893 or UMNK88_4674

7. Palmitoyl-CoA hydrolase, EC 3.1.2.2, 3.1.2.22
   H2O + palmitoyl-CoA <-> H(+) + palmitate + CoA  (intracellular)
   Genes: UMNK88_1583 or UMNK88_505 or UMNK88_547 or UMNK88_2275

8. Stearoyl-CoA hydrolase, EC 3.1.2.2, 3.1.2.20
   H2O + stearoyl-CoA(4-) <-> H(+) + CoA + stearate  (intracellular)
   Genes: UMNK88_505 or UMNK88_547

9. Oleoyl-CoA hydrolase, EC 3.1.2.-, 3.1.2.2, 3.1.2.20
   H2O + oleoyl-CoA(4-) <-> H(+) + CoA + oleate  (intracellular)
   Genes: UMNK88_505 or UMNK88_547

10. R07935, EC 4.2.1.-, 4.2.1.74
   H2O + (2E,6Z,9Z,12Z,15Z,18Z,21Z)-Tetracosahepta-2,6,9,12,15,18,21-enoyl- CoA <-> (6Z,9Z,12Z,15Z,18Z,21Z)-3-Hydroxytetracosahexa-6,9,12,15,18,21- enoyl-CoA  (intracellular)
   Genes: UMNK88_2893 or UMNK88_4674

Subsystem: Biosynthesis of unsaturated fatty acids